universe_archaea (cdanielmachado/carveme): Transport, Inner Membrane (part 2 of 3)
Organism: an organism or community that the file does not name
516 reactions.
The model file names no subsystems; reactions are grouped by the subsystem or pathway that their identifiers have in BiGG, VMH, KEGG or MetaCyc, so a group may be only a fragment of its pathway.

reaction | equation | compartment | EC | gene rule | PMID
FRUURt2rpp: D-fructuronate transport via proton symport, reversible (periplasm) | D-Fructuronate [periplasm] + H+ [periplasm] => D-Fructuronate [cytosol] + H+ [cytosol] | several | - | - | -
FUCtpp: L-fucose transport via proton symport (periplasm) | L-Fucose [periplasm] + H+ [periplasm] => L-Fucose [cytosol] + H+ [cytosol] | several | - | - | -
FUMt2_2pp: Fumarate transport via proton symport (2 H) (periplasm) | Fumarate [periplasm] + 2 H+ [periplasm] => Fumarate [cytosol] + 2 H+ [cytosol] | several | - | - | -
FUMt2_3pp: Fumarate transport via proton symport (3 H) (periplasm) | Fumarate [periplasm] + 3 H+ [periplasm] => Fumarate [cytosol] + 3 H+ [cytosol] | several | - | - | -
G3PCabcpp: Sn-glycerol-3-phosphocholine transport via ABC system (periplasm) | ATP [cytosol] + Sn-Glycero-3-phosphocholine [periplasm] + H2O [cytosol] => ADP [cytosol] + Sn-Glycero-3-phosphocholine [cytosol] + H+ [cytosol] + Phosphate [cytosol] | several | - | - | -
G3PEabcpp: Sn-glycerol-3-phosphoethanolamine transport via ABC system (periplasm) | ATP [cytosol] + Sn-Glycero-3-phosphoethanolamine [periplasm] + H2O [cytosol] => ADP [cytosol] + Sn-Glycero-3-phosphoethanolamine [cytosol] + H+ [cytosol] + Phosphate [cytosol] | several | - | - | -
G3PGabcpp: Sn-glycerol-3-phosphoglycerol transport via ABC system (periplasm) | ATP [cytosol] + Glycerophosphoglycerol [periplasm] + H2O [cytosol] => ADP [cytosol] + Glycerophosphoglycerol [cytosol] + H+ [cytosol] + Phosphate [cytosol] | several | - | - | -
G3PIabcpp: Sn-glycerol-3-phosphoethanolamine transport via ABC system (periplasm) | ATP [cytosol] + Sn-Glycero-3-phospho-1-inositol [periplasm] + H2O [cytosol] => ADP [cytosol] + Sn-Glycero-3-phospho-1-inositol [cytosol] + H+ [cytosol] + Phosphate [cytosol] | several | - | - | -
G3PSabcpp: Sn-glycerol-3-phosphoserine transport via ABC system (periplasm) | ATP [cytosol] + Glycerophosphoserine [periplasm] + H2O [cytosol] => ADP [cytosol] + Glycerophosphoserine [cytosol] + H+ [cytosol] + Phosphate [cytosol] | several | - | - | -
G6Pt6_2pp: Glucose-6-phosphate transport via phosphate antiport (periplasm) | D-Glucose 6-phosphate [periplasm] + 2 Phosphate [cytosol] => D-Glucose 6-phosphate [cytosol] + 2 Phosphate [periplasm] | several | - | - | -
GALCTNLt2pp: L-galactonate transport via proton symport (periplasm) | L-Galactonate [periplasm] + H+ [periplasm] => L-Galactonate [cytosol] + H+ [cytosol] | several | - | - | -
GALCTNt2pp: D-galactonate transport via proton symport (periplasm) | D-Galactonate [periplasm] + H+ [periplasm] => D-Galactonate [cytosol] + H+ [cytosol] | several | - | - | -
GALCTt2rpp: D-galactarte transport via proton symport, reversible (periplasm) | D-Galactarate [periplasm] + H+ [periplasm] => D-Galactarate [cytosol] + H+ [cytosol] | several | - | - | -
GALURt2rpp: D-galacturonate transport via proton symport, reversible (periplasm) | D-Galacturonate [periplasm] + H+ [periplasm] => D-Galacturonate [cytosol] + H+ [cytosol] | several | - | - | -
GALabcpp: D-galactose transport via ABC system (periplasm) | ATP [cytosol] + D-Galactose [periplasm] + H2O [cytosol] => ADP [cytosol] + D-Galactose [cytosol] + H+ [cytosol] + Phosphate [cytosol] | several | 3.6.3.17 | - | -
GALt2pp: D-galactose transport in via proton symport (periplasm) | D-Galactose [periplasm] + H+ [periplasm] => D-Galactose [cytosol] + H+ [cytosol] | several | - | - | -
GAM6Pt6_2pp: D-Glucosamine 6-phosphate transport via phosphate antiport (periplasm) | D-Glucosamine 6-phosphate [periplasm] + 2 Phosphate [cytosol] => D-Glucosamine 6-phosphate [cytosol] + 2 Phosphate [periplasm] | several | - | - | -
GAt2pp: GAproton symport transport | Gallic acid [periplasm] + H+ [periplasm] => Gallic acid [cytosol] + H+ [cytosol] | several | - | - | -
GCALDtabcpp: Glycaldehyde transport via ABC system  periplasm | ATP [cytosol] + Glycolaldehyde [periplasm] + H2O [cytosol] => ADP [cytosol] + Glycolaldehyde [cytosol] + H+ [cytosol] + Phosphate [cytosol] | several | - | - | -
GLCNt2rpp: D-gluconate transport via proton symport, reversible (periplasm) | D-Gluconate [periplasm] + H+ [periplasm] => D-Gluconate [cytosol] + H+ [cytosol] | several | - | - | -
GLCRt2rpp: D-glucarate transport via proton symport, reversible (periplasm) | D-Glucarate [periplasm] + H+ [periplasm] => D-Glucarate [cytosol] + H+ [cytosol] | several | - | - | -
GLCURt2rpp: D-glucuronate transport via proton symport, reversible (periplasm) | D-Glucuronate [periplasm] + H+ [periplasm] => D-Glucuronate [cytosol] + H+ [cytosol] | several | - | - | -
GLCabcpp: D-glucose transport via ABC system (periplasm) | ATP [cytosol] + D-Glucose [periplasm] + H2O [cytosol] => ADP [cytosol] + D-Glucose [cytosol] + H+ [cytosol] + Phosphate [cytosol] | several | 3.6.3.17 | - | -
GLCt2pp: D-glucose transport in via proton symport (periplasm) | D-Glucose [periplasm] + H+ [periplasm] => D-Glucose [cytosol] + H+ [cytosol] | several | - | - | -
GLNabcpp: L-glutamine transport via ABC system (periplasm) | ATP [cytosol] + L-Glutamine [periplasm] + H2O [cytosol] => ADP [cytosol] + L-Glutamine [cytosol] + H+ [cytosol] + Phosphate [cytosol] | several | 3.6.3.21 | - | -
GLUTARt2rpp: Glutarate reversible transport via symport  periplasm | Glutarate [periplasm] + H+ [periplasm] => Glutarate [cytosol] + H+ [cytosol] | several | - | - | -
GLUabcpp: L-glutamate transport via ABC system (periplasm) | ATP [cytosol] + L-Glutamate [periplasm] + H2O [cytosol] => ADP [cytosol] + L-Glutamate [cytosol] + H+ [cytosol] + Phosphate [cytosol] | several | 3.6.3.21 | - | -
GLUABUTt7pp: 4-aminobutyrate/glutamate antiport (periplasm) | 4-Aminobutanoate [cytosol] + L-Glutamate [periplasm] <=> 4-Aminobutanoate [periplasm] + L-Glutamate [cytosol] | several | - | - | -
ABUTt2pp: 4-aminobutyrate transport in via proton symport (periplasm) | 4-Aminobutanoate [periplasm] + H+ [periplasm] => 4-Aminobutanoate [cytosol] + H+ [cytosol] | several | - | - | -
GLUt2rpp: L-glutamate transport via proton symport, reversible (periplasm) | L-Glutamate [periplasm] + H+ [periplasm] => L-Glutamate [cytosol] + H+ [cytosol] | several | - | - | -
GLUt4pp: Na+/glutamate symport (periplasm) | L-Glutamate [periplasm] + Sodium [periplasm] => L-Glutamate [cytosol] + Sodium [cytosol] | several | - | - | -
GLYALDtpp: Glyceraldehyde facilitated diffusion (periplasm) | D-Glyceraldehyde [periplasm] <=> D-Glyceraldehyde [cytosol] | several | - | - | -
GLYC2Pabcpp: Sn-Glycerol 2-phosphate transport via ABC system (periplasm) | ATP [cytosol] + Glycerol 2-phosphate [periplasm] + H2O [cytosol] => ADP [cytosol] + Glycerol 2-phosphate [cytosol] + H+ [cytosol] + Phosphate [cytosol] | several | - | - | -
GLYC3Pabcpp: Sn-Glycerol 3-phosphate transport via ABC system (periplasm) | ATP [cytosol] + Glycerol 3-phosphate [periplasm] + H2O [cytosol] => ADP [cytosol] + Glycerol 3-phosphate [cytosol] + H+ [cytosol] + Phosphate [cytosol] | several | 3.6.3.20 | - | -
GLYC3Pt6pp: Glycerol-3-phosphate : phosphate antiporter (periplasm) | Glycerol 3-phosphate [periplasm] + Phosphate [cytosol] => Glycerol 3-phosphate [cytosol] + Phosphate [periplasm] | several | - | - | -
GLYCAt2rpp: D-glycerate transport via proton symport, reversible (periplasm) | (R)-Glycerate [periplasm] + H+ [periplasm] => (R)-Glycerate [cytosol] + H+ [cytosol] | several | - | - | -
GLYCLTt2rpp: Glycolate transport via proton symport, reversible (periplasm) | Glycolate [periplasm] + H+ [periplasm] => Glycolate [cytosol] + H+ [cytosol] | several | - | - | -
GLYCLTt4pp: Glycolate transport via sodium symport (periplasm) | Glycolate [periplasm] + Sodium [periplasm] => Glycolate [cytosol] + Sodium [cytosol] | several | - | - | -
GLYCtpp: Glycerol transport via channel (periplasm) | Glycerol [cytosol] <=> Glycerol [periplasm] | several | - | - | -
GUAt2pp: Guanine transport in via proton symport (periplasm) | Guanine [periplasm] + H+ [periplasm] => Guanine [cytosol] + H+ [cytosol] | several | - | - | -
GUAtpp: Guanine transport via diffusion (periplasm) | Guanine [periplasm] <=> Guanine [cytosol] | several | - | - | -
GULNLtpp: L-gulonate transport | L-gulonate [periplasm] + H+ [periplasm] => L-gulonate [cytosol] + H+ [cytosol] | several | - | - | -
H2CO3_NAt_syn: Bicarbonate transport (Na/HCO3 cotransport periplasme) | Bicarbonate [periplasm] + Sodium [periplasm] => Bicarbonate [cytosol] + Sodium [cytosol] | several | - | - | -
H2Otpp: H2O transport via diffusion (periplasm) | H2O [periplasm] <=> H2O [cytosol] | several | - | - | -
H2St1pp: H2s transport (periplasm) | Hydrogen sulfide [cytosol] => Hydrogen sulfide [periplasm] | several | - | - | -
H2tpp: Hydrogen transport diffusion (periplasm) | Hydrogen [periplasm] <=> Hydrogen [cytosol] | several | - | - | -
HAT40tpp: S 3 Hydroxyacetylthio acid transport diffusion C40   periplasm | 3 Hydroxy 4 acetylthiobutanoic acid [periplasm] <=> 3 Hydroxy 4 acetylthiobutanoic acid [cytosol] | several | - | - | -
HCINNMt2rpp: 3-hydroxycinnamic acid transport via proton symport, reversible (periplasm) | 3-hydroxycinnamic acid [periplasm] + H+ [periplasm] => 3-hydroxycinnamic acid [cytosol] + H+ [cytosol] | several | - | - | -
HEXt2rpp: Hexanoate transport via proton symport, reversible (periplasm) | H+ [periplasm] + Hexanoate (n-C6:0) [periplasm] => H+ [cytosol] + Hexanoate (n-C6:0) [cytosol] | several | - | - | -
HG2tppi: Mercury  Hg2  transport via diffusion  periplasm to cytoplasm | Mercury charged 2 [periplasm] => Mercury charged 2 [cytosol] | several | - | - | -
HGENTISt2pp: Homogentisate transport in via proton symport  periplam | H+ [periplasm] + Homogentisate [periplasm] => H+ [cytosol] + Homogentisate [cytosol] | several | - | - | -
HISabcpp: L-histidine transport via ABC system (periplasm) | ATP [cytosol] + H2O [cytosol] + L-Histidine [periplasm] => ADP [cytosol] + H+ [cytosol] + L-Histidine [cytosol] + Phosphate [cytosol] | several | 3.6.3.21 | - | -
HISt2rpp: L-histidine reversible transport via proton symport (periplasm) | H+ [periplasm] + L-Histidine [periplasm] => H+ [cytosol] + L-Histidine [cytosol] | several | - | - | -
HPPPNt2rpp: 3-(3-hydroxyphenyl)propionate transport via proton symport, reversible (periplasm) | 3-(3-hydroxy-phenyl)propionate [periplasm] + H+ [periplasm] => 3-(3-hydroxy-phenyl)propionate [cytosol] + H+ [cytosol] | several | - | - | -
HXANt2pp: Hypoxanthine transport in via proton symport (periplasm) | H+ [periplasm] + Hypoxanthine [periplasm] => H+ [cytosol] + Hypoxanthine [cytosol] | several | - | - | -
HYXNtpp: Hypoxanthine transport (periplasm) | Hypoxanthine [periplasm] <=> Hypoxanthine [cytosol] | several | - | - | -
ICITt4pp: Citrate transport via sodium symport  periplasm | Isocitrate [periplasm] + Sodium [periplasm] => Isocitrate [cytosol] + Sodium [cytosol] | several | - | - | -
ICITt_kt: Isocitrate transport in via proton symport | H+ [periplasm] + Isocitrate [periplasm] => H+ [cytosol] + Isocitrate [cytosol] | several | - | - | -
ICITtupp: Isocitrate transport periplasm | Isocitrate [periplasm] => Isocitrate [cytosol] | several | - | - | -
IDONt2rpp: L-idonate transport via proton symport, reversible (periplasm) | H+ [periplasm] + L-Idonate [periplasm] => H+ [cytosol] + L-Idonate [cytosol] | several | 3.6.3 | - | -
INDOLEt2pp: Indole transport via proton symport, irreversible (periplasm) | H+ [periplasm] + Indole [periplasm] => H+ [cytosol] + Indole [cytosol] | several | - | - | -
INDOLEt2rpp: Indole transport via proton symport, reversible (periplasm) | H+ [periplasm] + Indole [periplasm] => H+ [cytosol] + Indole [cytosol] | several | - | - | -
INDOLEtpp: Indole transport diffusion   irreversible | Indole [periplasm] => Indole [cytosol] | several | - | - | -
INOSTt4pp: Na+/myo-inositol symporter (periplasm) | Myo-Inositol [periplasm] + Sodium [periplasm] => Myo-Inositol [cytosol] + Sodium [cytosol] | several | - | - | -
ISETACabcpp: Isethionate transport via ABC system (periplasm) | ATP [cytosol] + H2O [cytosol] + Isethionic acid [periplasm] => ADP [cytosol] + H+ [cytosol] + Isethionic acid [cytosol] + Phosphate [cytosol] | several | - | - | -
LALADGLUtpp: L-alanyl-D-glutamate transport in via proton symport (periplasm) | L-alanine-D-glutamate [periplasm] + H+ [periplasm] => L-alanine-D-glutamate [cytosol] + H+ [cytosol] | several | - | - | -
LALALGLUtpp: L-alanyl-L-glutamate transport in via proton symport (periplasm) | L-alanine-L-glutamate [periplasm] + H+ [periplasm] => L-alanine-L-glutamate [cytosol] + H+ [cytosol] | several | - | - | -
LCYSTabcpp: L-cysteate transport via ABC system (periplasm) | L-Cysteate [periplasm] + ATP [cytosol] + H2O [cytosol] => L-Cysteate [cytosol] + ADP [cytosol] + H+ [cytosol] + Phosphate [cytosol] | several | - | - | -
LIPOt2pp: Lipoate transport via proton symport (periplasm) | H+ [periplasm] + Lipoate [periplasm] => H+ [cytosol] + Lipoate [cytosol] | several | - | - | -
LYXt2pp: L-Lyxose transport via proton symport (periplasm) | H+ [periplasm] + L-Lyxose [periplasm] => H+ [cytosol] + L-Lyxose [cytosol] | several | - | - | -
L_LACt2rpp: L-lactate reversible transport via proton symport (periplasm) | H+ [periplasm] + L-Lactate [periplasm] => H+ [cytosol] + L-Lactate [cytosol] | several | - | - | -
MALDt2_2pp: D-Malate transport via proton symport (2 H) (periplasm) | 2 H+ [periplasm] + D-Malate [periplasm] => 2 H+ [cytosol] + D-Malate [cytosol] | several | - | - | -
MALTHXabcpp: Maltohexaose transport via ABC system (periplasm) | ATP [cytosol] + H2O [cytosol] + Maltohexaose [periplasm] => ADP [cytosol] + H+ [cytosol] + Maltohexaose [cytosol] + Phosphate [cytosol] | several | - | - | -
MALTPTabcpp: Maltopentaose transport via ABC system (periplasm) | ATP [cytosol] + H2O [cytosol] + Maltopentaose [periplasm] => ADP [cytosol] + H+ [cytosol] + Maltopentaose [cytosol] + Phosphate [cytosol] | several | - | - | -
MALTTRabcpp: Maltotriose transport via ABC system (periplasm) | ATP [cytosol] + H2O [cytosol] + Maltotriose [periplasm] => ADP [cytosol] + H+ [cytosol] + Maltotriose [cytosol] + Phosphate [cytosol] | several | 3.6.3 | - | -
MALTTTRabcpp: Maltotetraose transport via ABC system (periplasm) | ATP [cytosol] + H2O [cytosol] + Maltotetraose [periplasm] => ADP [cytosol] + H+ [cytosol] + Maltotetraose [cytosol] + Phosphate [cytosol] | several | 3.6.3 | - | -
MALTabcpp: Maltose transport via ABC system (periplasm) | ATP [cytosol] + H2O [cytosol] + Maltose [periplasm] => ADP [cytosol] + H+ [cytosol] + Maltose [cytosol] + Phosphate [cytosol] | several | 3.6.3.19 | - | -
MAN6Pt6_2pp: Mannose-6-phosphate transport via phosphate antiport (periplasm) | D-Mannose 6-phosphate [periplasm] + 2 Phosphate [cytosol] => D-Mannose 6-phosphate [cytosol] + 2 Phosphate [periplasm] | several | - | - | -
MCSNtpp: Cytosine transport in via proton symport  periplasm | 5-Methylcytosine [periplasm] + H+ [periplasm] => 5-Methylcytosine [cytosol] + H+ [cytosol] | several | - | - | -
MEOHtrpp: Methanol reversible transport via diffusion (periplasm) | Methanol [periplasm] <=> Methanol [cytosol] | several | - | - | -
MEPNabcpp: Methylpshophonic acid abc transporter | ATP [cytosol] + H2O [cytosol] + Methylphosphonic acid [periplasm] => ADP [cytosol] + H+ [cytosol] + Methylphosphonic acid [cytosol] + Phosphate [cytosol] | several | - | - | -
METDabcpp: D-methionine transport via ABC system (periplasm) | ATP [cytosol] + H2O [cytosol] + D-Methionine [periplasm] => ADP [cytosol] + H+ [cytosol] + D-Methionine [cytosol] + Phosphate [cytosol] | several | - | - | -
METGLCURt2pp: 1-O-methyl-Beta-D-glucuronate transport via proton symport (periplasm) | H+ [periplasm] + 1-O-methyl-Beta-D-glucuronate [periplasm] => H+ [cytosol] + 1-O-methyl-Beta-D-glucuronate [cytosol] | several | - | - | -
METSOX1abcpp: L-methionine S-oxide transport via ABC system (periplasm) | ATP [cytosol] + H2O [cytosol] + L-Methionine Sulfoxide [periplasm] => ADP [cytosol] + H+ [cytosol] + L-Methionine Sulfoxide [cytosol] + Phosphate [cytosol] | several | - | - | -
METSOX2abcpp: L-methionine R-oxide transport via ABC system (periplasm) | ATP [cytosol] + H2O [cytosol] + L-methionine-R-sulfoxide [periplasm] => ADP [cytosol] + H+ [cytosol] + L-methionine-R-sulfoxide [cytosol] + Phosphate [cytosol] | several | - | - | -
MGt2pp: Magnesium transport in via proton symport (periplasm) | H+ [periplasm] + Magnesium [periplasm] => H+ [cytosol] + Magnesium [cytosol] | several | - | - | -
MMETt2pp: S-methylmethionine permease (periplasm) | H+ [periplasm] + S-Methyl-L-methionine [periplasm] => H+ [cytosol] + S-Methyl-L-methionine [cytosol] | several | - | - | -
MSO3abcpp: Methanesulfonate transport via ABC system (periplasm) | ATP [cytosol] + H2O [cytosol] + Methanesulfonate [periplasm] => ADP [cytosol] + H+ [cytosol] + Methanesulfonate [cytosol] + Phosphate [cytosol] | several | - | - | -
M_XYLtpp: Passive diffusion | M-Xylene [periplasm] <=> M-Xylene [cytosol] | several | - | - | -
N2trpp: Nitrogen exchange, diffusion (periplasm) | Nitrogen [periplasm] <=> Nitrogen [cytosol] | several | - | - | -
NACt1pp: Nicotinic acid transport via proton symport  periplasm | H+ [periplasm] + Nicotinate [periplasm] => H+ [cytosol] + Nicotinate [cytosol] | several | - | - | -
NACtpp: Nicotinic acid uptake (periplasm) | Nicotinate [periplasm] => Nicotinate [cytosol] | several | - | - | -
NH4t3pp: Ammonia transport out via proton antiport | H+ [periplasm] + Ammonium [cytosol] => H+ [cytosol] + Ammonium [periplasm] | several | - | - | -
NMNPtpp: NMN permease (periplasm) | NMN [periplasm] => NMN [cytosol] | several | - | - | -
NMNt7pp: NMN transport via NMN glycohydrolase (periplasm) | H2O [cytosol] + NMN [periplasm] => H+ [cytosol] + Nicotinamide [cytosol] + Alpha-D-Ribose 5-phosphate [cytosol] | several | 3.2.2.14 | - | -
NO3abcpp: Nitrate transport via ABC system (periplasm) | ATP [cytosol] + H2O [cytosol] + Nitrate [periplasm] => ADP [cytosol] + H+ [cytosol] + Nitrate [cytosol] + Phosphate [cytosol] | several | 3.6.3.26 | - | -
NO3t2pp: Nitrate transport in via proton symport (periplasm) | H+ [periplasm] + Nitrate [periplasm] => H+ [cytosol] + Nitrate [cytosol] | several | - | - | -
OAAt2_2pp: Oxaloacetate transport via proton symport 2 H  periplasm | 2 H+ [periplasm] + Oxaloacetate [periplasm] => 2 H+ [cytosol] + Oxaloacetate [cytosol] | several | - | - | -
OROTt2_2pp: Orotate transport via proton symport (2 H) (periplasm) | 2 H+ [periplasm] + Orotate [periplasm] => 2 H+ [cytosol] + Orotate [cytosol] | several | - | - | -
PA120abcpp: Phosphatidate transport via ABC system (n-C12:0, periplasm) | ATP [cytosol] + H2O [cytosol] + 1,2-didodecanoyl-sn-glycerol 3-phosphate [cytosol] => ADP [cytosol] + H+ [cytosol] + 1,2-didodecanoyl-sn-glycerol 3-phosphate [periplasm] + Phosphate [cytosol] | several | - | - | -
PA140abcpp: Phosphatidate transport via ABC system (n-C14:0, periplasm) | ATP [cytosol] + H2O [cytosol] + 1,2-ditetradecanoyl-sn-glycerol 3-phosphate [cytosol] => ADP [cytosol] + H+ [cytosol] + 1,2-ditetradecanoyl-sn-glycerol 3-phosphate [periplasm] + Phosphate [cytosol] | several | - | - | -
PA141abcpp: Phosphatidate transport via ABC system (n-C14:1, periplasm) | ATP [cytosol] + H2O [cytosol] + 1,2-ditetradec-7-enoyl-sn-glycerol 3-phosphate [cytosol] => ADP [cytosol] + H+ [cytosol] + 1,2-ditetradec-7-enoyl-sn-glycerol 3-phosphate [periplasm] + Phosphate [cytosol] | several | - | - | -
PA160abcpp: Phosphatidate transport via ABC system (n-C16:0, periplasm) | ATP [cytosol] + H2O [cytosol] + 1,2-dihexadecanoyl-sn-glycerol 3-phosphate [cytosol] => ADP [cytosol] + H+ [cytosol] + 1,2-dihexadecanoyl-sn-glycerol 3-phosphate [periplasm] + Phosphate [cytosol] | several | - | - | -
PA161abcpp: Phosphatidate transport via ABC system (n-C16:1, periplasm) | ATP [cytosol] + H2O [cytosol] + 1,2-dihexadec-9-enoyl-sn-glycerol 3-phosphate [cytosol] => ADP [cytosol] + H+ [cytosol] + 1,2-dihexadec-9-enoyl-sn-glycerol 3-phosphate [periplasm] + Phosphate [cytosol] | several | - | - | -
PA180abcpp: Phosphatidate transport via ABC system (n-C18:0, periplasm) | ATP [cytosol] + H2O [cytosol] + 1,2-dioctadecanoyl-sn-glycerol 3-phosphate [cytosol] => ADP [cytosol] + H+ [cytosol] + 1,2-dioctadecanoyl-sn-glycerol 3-phosphate [periplasm] + Phosphate [cytosol] | several | - | - | -
PA181abcpp: Phosphatidate transport via ABC system (n-C18:1, periplasm) | ATP [cytosol] + H2O [cytosol] + 1,2-dioctadec-11-enoyl-sn-glycerol 3-phosphate [cytosol] => ADP [cytosol] + H+ [cytosol] + 1,2-dioctadec-11-enoyl-sn-glycerol 3-phosphate [periplasm] + Phosphate [cytosol] | several | - | - | -
PACALDt2rpp: Phenylacetaldehyde reversible transport via proton symport (periplasm) | H+ [periplasm] + Phenylacetaldehyde [periplasm] => H+ [cytosol] + Phenylacetaldehyde [cytosol] | several | - | - | -
PACt3: Phenylacetic acid transport via sodium symport MSF | Sodium [periplasm] + Phenylacetic acid [periplasm] <=> Sodium [cytosol] + Phenylacetic acid [cytosol] | several | - | - | -
PE120abcpp: Phosphatidylethanolamine transport via ABC system (n-C12:0, periplasm) | ATP [cytosol] + H2O [cytosol] + Phosphatidylethanolamine (didodecanoyl, n-C12:0) [cytosol] => ADP [cytosol] + H+ [cytosol] + Phosphatidylethanolamine (didodecanoyl, n-C12:0) [periplasm] + Phosphate [cytosol] | several | - | - | -
PE140abcpp: Phosphatidylethanolamine transport via ABC system (n-C14:0, periplasm) | ATP [cytosol] + H2O [cytosol] + Phosphatidylethanolamine (ditetradecanoyl, n-C14:0) [cytosol] => ADP [cytosol] + H+ [cytosol] + Phosphatidylethanolamine (ditetradecanoyl, n-C14:0) [periplasm] + Phosphate [cytosol] | several | - | - | -
PE141abcpp: Phosphatidylethanolamine transport via ABC system (n-C14:1, periplasm) | ATP [cytosol] + H2O [cytosol] + Phosphatidylethanolamine (ditetradec-7-enoyl, n-C14:1) [cytosol] => ADP [cytosol] + H+ [cytosol] + Phosphatidylethanolamine (ditetradec-7-enoyl, n-C14:1) [periplasm] + Phosphate [cytosol] | several | - | - | -
PE160abcpp: Phosphatidylethanolamine transport via ABC system (n-C16:0, periplasm) | ATP [cytosol] + H2O [cytosol] + Phosphatidylethanolamine (dihexadecanoyl, n-C16:0) [cytosol] => ADP [cytosol] + H+ [cytosol] + Phosphatidylethanolamine (dihexadecanoyl, n-C16:0) [periplasm] + Phosphate [cytosol] | several | - | - | -
PE161abcpp: Phosphatidylethanolamine transport via ABC system (n-C16:1, periplasm) | ATP [cytosol] + H2O [cytosol] + Phosphatidylethanolamine (dihexadec-9enoyl, n-C16:1) [cytosol] => ADP [cytosol] + H+ [cytosol] + Phosphatidylethanolamine (dihexadec-9enoyl, n-C16:1) [periplasm] + Phosphate [cytosol] | several | - | - | -
PE180abcpp: Phosphatidylethanolamine transport via ABC system (n-C18:0, periplasm) | ATP [cytosol] + H2O [cytosol] + Phosphatidylethanolamine (dioctadecanoyl, n-C18:0) [cytosol] => ADP [cytosol] + H+ [cytosol] + Phosphatidylethanolamine (dioctadecanoyl, n-C18:0) [periplasm] + Phosphate [cytosol] | several | - | - | -
PE181abcpp: Phosphatidylethanolamine transport via ABC system (n-C18:1, periplasm) | ATP [cytosol] + H2O [cytosol] + Phosphatidylethanolamine (dioctadec-11-enoyl, n-C18:1) [cytosol] => ADP [cytosol] + H+ [cytosol] + Phosphatidylethanolamine (dioctadec-11-enoyl, n-C18:1) [periplasm] + Phosphate [cytosol] | several | - | - | -
PEPt6pp: Phosphoenolpyruvate phosphate antiporter periplasm | Phosphoenolpyruvate [periplasm] + Phosphate [cytosol] => Phosphoenolpyruvate [cytosol] + Phosphate [periplasm] | several | - | - | -
ACGAptspp: N-Acetyl-D-glucosamine transport via PEP:Pyr PTS  (periplasm) | N-Acetyl-D-glucosamine [periplasm] + Phosphoenolpyruvate [cytosol] => N-Acetyl-D-glucosamine 6-phosphate [cytosol] + Pyruvate [cytosol] | several | - | - | -
ACMANAptspp: N-acetyl-D-mannosamine transport via PTS  (periplasm) | N-Acetyl-D-mannosamine [periplasm] + Phosphoenolpyruvate [cytosol] => N-Acetyl-D-mannosamine 6-phosphate [cytosol] + Pyruvate [cytosol] | several | - | - | -
ACMUMptspp: N-acetylmuramate transport via PEP:Pyr PTS (periplasm) | N-Acetylmuramate [periplasm] + Phosphoenolpyruvate [cytosol] => N-acetylmuramate 6-phosphate [cytosol] + Pyruvate [cytosol] | several | - | - | -
ARBTptspp: Arbutin transport via PEP:Pyr PTS (periplasm) | Arbutin [periplasm] + Phosphoenolpyruvate [cytosol] => Arbutin 6-phosphate [cytosol] + Pyruvate [cytosol] | several | - | - | -
ASCBptspp: L-ascorbate transport via PEP:Pyr PTS (periplasm) | L-Ascorbate [periplasm] + Phosphoenolpyruvate [cytosol] => L-ascorbate-6-phosphate [cytosol] + Pyruvate [cytosol] | several | - | - | -
CELBpts: Cellobiose transport via PEPPyr PTS | Cellobiose [extracellular space] + Phosphoenolpyruvate [cytosol] => 6-Phospho-beta-D-glucosyl-(1,4)-D-glucose [cytosol] + Pyruvate [cytosol] | several | - | - | -
CHTBSptspp: Chitobiose transport via PEP:Pyr PTS (periplasm) | N,N'-diacetylchitobiose [periplasm] + Phosphoenolpyruvate [cytosol] => Diacetylchitobiose-6-phosphate [cytosol] + Pyruvate [cytosol] | several | - | - | -
FRUpts2pp: Fructose transport via PEP:Pyr PTS (f6p generating) (periplasm) | D-Fructose [periplasm] + Phosphoenolpyruvate [cytosol] => D-Fructose 6-phosphate [cytosol] + Pyruvate [cytosol] | several | - | - | -
FRUptspp: D-fructose transport via PEP:Pyr PTS (periplasm) | D-Fructose [periplasm] + Phosphoenolpyruvate [cytosol] => D-Fructose 1-phosphate [cytosol] + Pyruvate [cytosol] | several | - | - | -
GALTptspp: Galactitol transport via PEP:Pyr PTS (periplasm) | Galactitol [periplasm] + Phosphoenolpyruvate [cytosol] => Galactitol 1-phosphate [cytosol] + Pyruvate [cytosol] | several | - | - | -
GAMptspp: D-glucosamine transport via PEP:Pyr PTS (periplasm) | D-Glucosamine [periplasm] + Phosphoenolpyruvate [cytosol] => D-Glucosamine 6-phosphate [cytosol] + Pyruvate [cytosol] | several | - | - | -
GLCptspp: D-glucose transport via PEP:Pyr PTS (periplasm) | D-Glucose [periplasm] + Phosphoenolpyruvate [cytosol] => D-Glucose 6-phosphate [cytosol] + Pyruvate [cytosol] | several | - | - | -
MALTptspp: Maltose transport via PEP:Pyr PTS (periplasm) | Maltose [periplasm] + Phosphoenolpyruvate [cytosol] => Maltose 6'-phosphate [cytosol] + Pyruvate [cytosol] | several | - | - | -
MANGLYCptspp: 2-O-alpha-mannosyl-D-glycerate transport via PEP:Pyr PTS (periplasm) | 2(alpha-D-Mannosyl)-D-glycerate [periplasm] + Phosphoenolpyruvate [cytosol] => 2(alpha-D-Mannosyl-6-phosphate)-D-glycerate [cytosol] + Pyruvate [cytosol] | several | - | - | -
MANptspp: D-mannose transport via PEP:Pyr PTS (periplasm) | D-Mannose [periplasm] + Phosphoenolpyruvate [cytosol] => D-Mannose 6-phosphate [cytosol] + Pyruvate [cytosol] | several | - | - | -
MNLptspp: Mannitol transport via PEP:Pyr PTS (periplasm) | D-Mannitol [periplasm] + Phosphoenolpyruvate [cytosol] => D-Mannitol 1-phosphate [cytosol] + Pyruvate [cytosol] | several | - | - | -
SBTptspp: D-sorbitol transport via PEP:Pyr PTS (periplasm) | Phosphoenolpyruvate [cytosol] + D-Sorbitol [periplasm] => Pyruvate [cytosol] + D-Sorbitol 6-phosphate [cytosol] | several | - | - | -
SUCptspp: Sucrose transport via PEP:Pyr  (periplasm) | Phosphoenolpyruvate [cytosol] + Sucrose [periplasm] => Pyruvate [cytosol] + Sucrose 6-phosphate [cytosol] | several | - | - | -
TAGptspp: D Tagatose transport via PEPPyr PTS periplasm | Phosphoenolpyruvate [cytosol] + D-Tagatose [periplasm] => Pyruvate [cytosol] + D-Tagatose-1-phosphate [cytosol] | several | - | - | -
TREptspp: Trehalose transport via PEP:Pyr PTS (periplasm) | Phosphoenolpyruvate [cytosol] + Trehalose [periplasm] => Pyruvate [cytosol] + Alpha,alpha'-Trehalose 6-phosphate [cytosol] | several | 2.7.1.69 | - | -
PG120abcpp: Phosphatidylglycerol transport via ABC system (n-C12:0, periplasm) | ATP [cytosol] + H2O [cytosol] + Phosphatidylglycerol (didodecanoyl, n-C12:0) [cytosol] => ADP [cytosol] + H+ [cytosol] + Phosphatidylglycerol (didodecanoyl, n-C12:0) [periplasm] + Phosphate [cytosol] | several | - | - | -
PG140abcpp: Phosphatidylglycerol transport via ABC system (n-C14:0, periplasm) | ATP [cytosol] + H2O [cytosol] + Phosphatidylglycerol (ditetradecanoyl, n-C14:0) [cytosol] => ADP [cytosol] + H+ [cytosol] + Phosphatidylglycerol (ditetradecanoyl, n-C14:0) [periplasm] + Phosphate [cytosol] | several | - | - | -
PG141abcpp: Phosphatidylglycerol transport via ABC system (n-C14:1, periplasm) | ATP [cytosol] + H2O [cytosol] + Phosphatidylglycerol (ditetradec-7-enoyl, n-C14:1) [cytosol] => ADP [cytosol] + H+ [cytosol] + Phosphatidylglycerol (ditetradec-7-enoyl, n-C14:1) [periplasm] + Phosphate [cytosol] | several | - | - | -
PG160abcpp: Phosphatidylglycerol transport via ABC system (n-C16:0, periplasm) | ATP [cytosol] + H2O [cytosol] + Phosphatidylglycerol (dihexadecanoyl, n-C16:0) [cytosol] => ADP [cytosol] + H+ [cytosol] + Phosphatidylglycerol (dihexadecanoyl, n-C16:0) [periplasm] + Phosphate [cytosol] | several | - | - | -
PG161abcpp: Phosphatidylglycerol transport via ABC system (n-C16:1, periplasm) | ATP [cytosol] + H2O [cytosol] + Phosphatidylglycerol (dihexadec-9-enoyl, n-C16:1) [cytosol] => ADP [cytosol] + H+ [cytosol] + Phosphatidylglycerol (dihexadec-9-enoyl, n-C16:1) [periplasm] + Phosphate [cytosol] | several | - | - | -
PG180abcpp: Phosphatidylglycerol transport via ABC system (n-C18:0, periplasm) | ATP [cytosol] + H2O [cytosol] + Phosphatidylglycerol (dioctadecanoyl, n-C18:0) [cytosol] => ADP [cytosol] + H+ [cytosol] + Phosphatidylglycerol (dioctadecanoyl, n-C18:0) [periplasm] + Phosphate [cytosol] | several | - | - | -
PG181abcpp: Phosphatidylglycerol transport via ABC system (n-C18:1, periplasm) | ATP [cytosol] + H2O [cytosol] + Phosphatidylglycerol (dioctadec-11-enoyl, n-C18:1) [cytosol] => ADP [cytosol] + H+ [cytosol] + Phosphatidylglycerol (dioctadec-11-enoyl, n-C18:1) [periplasm] + Phosphate [cytosol] | several | - | - | -
PGP120abcpp: Phosphatidylglycerophosphate transport via ABC system (n-C12:0, periplasm) | ATP [cytosol] + H2O [cytosol] + Phosphatidylglycerophosphate (didodecanoyl, n-C12:0) [cytosol] => ADP [cytosol] + H+ [cytosol] + Phosphatidylglycerophosphate (didodecanoyl, n-C12:0) [periplasm] + Phosphate [cytosol] | several | - | - | -
PGP140abcpp: Phosphatidylglycerophosphate transport via ABC system (n-C14:0, periplasm) | ATP [cytosol] + H2O [cytosol] + Phosphatidylglycerophosphate (ditetradecanoyl, n-C14:0) [cytosol] => ADP [cytosol] + H+ [cytosol] + Phosphatidylglycerophosphate (ditetradecanoyl, n-C14:0) [periplasm] + Phosphate [cytosol] | several | - | - | -
PGP141abcpp: Phosphatidylglycerophosphate transport via ABC system (n-C14:1, periplasm) | ATP [cytosol] + H2O [cytosol] + Phosphatidylglycerophosphate (ditetradec-7-enoyl, n-C14:1) [cytosol] => ADP [cytosol] + H+ [cytosol] + Phosphatidylglycerophosphate (ditetradec-7-enoyl, n-C14:1) [periplasm] + Phosphate [cytosol] | several | - | - | -
PGP160abcpp: Phosphatidylglycerophosphate transport via ABC system (n-C16:0, periplasm) | ATP [cytosol] + H2O [cytosol] + Phosphatidylglycerophosphate (dihexadecanoyl, n-C16:0) [cytosol] => ADP [cytosol] + H+ [cytosol] + Phosphatidylglycerophosphate (dihexadecanoyl, n-C16:0) [periplasm] + Phosphate [cytosol] | several | - | - | -
PGP161abcpp: Phosphatidylglycerophosphate transport via ABC system (n-C16:1, periplasm) | ATP [cytosol] + H2O [cytosol] + Phosphatidylglycerophosphate (dihexadec-9-enoyl, n-C16:1) [cytosol] => ADP [cytosol] + H+ [cytosol] + Phosphatidylglycerophosphate (dihexadec-9-enoyl, n-C16:1) [periplasm] + Phosphate [cytosol] | several | - | - | -
PGP180abcpp: Phosphatidylglycerophosphate transport via ABC system (n-C18:0, periplasm) | ATP [cytosol] + H2O [cytosol] + Phosphatidylglycerophosphate (dioctadecanoyl, n-C18:0) [cytosol] => ADP [cytosol] + H+ [cytosol] + Phosphatidylglycerophosphate (dioctadecanoyl, n-C18:0) [periplasm] + Phosphate [cytosol] | several | - | - | -
PGP181abcpp: Phosphatidylglycerophosphate transport via ABC system (n-C18:1, periplasm) | ATP [cytosol] + H2O [cytosol] + Phosphatidylglycerophosphate (dioctadec-11-enoyl, n-C18:1) [cytosol] => ADP [cytosol] + H+ [cytosol] + Phosphatidylglycerophosphate (dioctadec-11-enoyl, n-C18:1) [periplasm] + Phosphate [cytosol] | several | - | - | -
PHENOLt2pp: Phenol transport in via proton symport (periplasm) | H+ [periplasm] + Phenol [periplasm] => H+ [cytosol] + Phenol [cytosol] | several | - | - | -
PHPYRtpp: Phenylpyruvate transport in via proton symport | H+ [periplasm] + Phenylpyruvate [periplasm] => H+ [cytosol] + Phenylpyruvate [cytosol] | several | - | - | -
PIt7ipp: Phosphate transport in via three Na+ symporter (periplasm) | 3 Sodium [periplasm] + Phosphate [periplasm] => 3 Sodium [cytosol] + Phosphate [cytosol] | several | - | - | -
PNTOt4pp: Pantothenate sodium symporter (periplasm) | Sodium [periplasm] + (R)-Pantothenate [periplasm] => Sodium [cytosol] + (R)-Pantothenate [cytosol] | several | - | - | -